AGORA2 Escherichia coli P0299917 4: Cell wall biosynthesis
Organism: Escherichia coli P0299917 4
36 reactions and 22 genes.

1. Ethanolamine ammonia-lyase, EC 4.3.1.7
   Ethanolamine => Acetaldehyde + Ammonium  (cytosol)
   Genes: ECP02999174_RS14125 or ECP02999174_RS14120
   Rhea 15316; KEGG R00749; MetaNetX MNXR97968

2. glucosamine-1-phosphate N-acetyltransferase, EC 2.3.1.157
   Acetyl-CoA + D-Glucosamine 1-phosphate => N-Acetyl-D-glucosamine 1-phosphate + Coenzyme A + proton  (cytosol)
   Genes: 1116050.3.4225_5_4.peg
   MetaNetX MNXR2417

3. glutamine synthetase (uaaAgld), EC 6.3.1.2
   ATP + Ammonium + Undecaprenyl-diphospho-N-acetylmuramoyl-(N-acetylglucosamine)-L-alanyl-D-glutamyl-L-lysyl-D-alanyl-D-alanine => ADP + proton + hydrogenphosphate + Undecaprenyl-diphospho-N-acetylmuramoyl-(N-acetylglucosamine)-L-alanyl-D-glutaminyl-L-lysyl-D-alanyl-D-alanine  (cytosol)
   Genes: ECP02999174_RS22165
   MetaNetX MNXR83019

4. 3-hydroxybutyryl-CoA dehydrogenase, EC 1.1.1.157
   3-hydroxyadipyl-CoA + Nicotinamide adenine dinucleotide => 2 proton + Nicotinamide adenine dinucleotide - reduced + 3-Oxoadipyl-CoA  (cytosol)

5. Hexadecanoyl(palmitoyl)-glycerol-3-phosphate O-acyltransferase
   Glycerol 3-phosphate + fa6coa,Iso-C16:0 CoA Isohexadecanoyl-CoA <=> 1-hexadecanoyl-sn-glycerol 3-phosphate + Coenzyme A  (cytosol)
   Genes: ECP02999174_RS23140 or (ECP02999174_RS06585 and ECP02999174_RS17690)
   MetaNetX MNXR80496

6. phosphoglucosamine mutase, EC 5.4.2.10
   D-Glucosamine 1-phosphate <=> D-Glucosamine 6-phosphate  (cytosol)
   Genes: 1116050.3.3618_3.peg
   MetaNetX MNXR4183

7. Stearoyl-glycerol-3-phosphate O-acyltransferase
   Glycerol 3-phosphate + Stearoyl-CoA (n-C18:0CoA) => 1-octadecanoyl-sn-glycerol 3-phosphate + Coenzyme A  (cytosol)
   Genes: ECP02999174_RS23140 or (ECP02999174_RS06585 and ECP02999174_RS17690)
   MetaNetX MNXR92341

8. Tetradecanoyl-CoA(myristoyl)-glycerol-3-phosphate O-acyltransferase
   Glycerol 3-phosphate + Tetradecanoyl-CoA (n-C14:0CoA) <=> 1-tetradecanoyl-sn-glycerol 3-phosphate + Coenzyme A  (cytosol)
   Genes: ECP02999174_RS23140 or (ECP02999174_RS06585 and ECP02999174_RS17690)
   MetaNetX MNXR28660

9. dTDP-4-amino-4,6-dideoxy-D-glucose transaminase, EC 2.6.1.59
   dTDP-4-dehydro-6-deoxy-alpha-D-glucose(2-) + L-glutamate => 2-Oxoglutarate + dTDP-4-amino-4,6-dideoxy-D-galactose  (cytosol)
   Genes: ECP02999174_RS21650
   MetaNetX MNXR76035

10. dTDP-4-amino-4,6-dideoxy-D-glucose acetyltransferase, EC 2.3.1.210
   Acetyl-CoA + dTDP-4-amino-4,6-dideoxy-D-galactose => Coenzyme A + dTDP-4-acetamido-4,6-dideoxy-D-galactose + proton  (cytosol)
   Genes: ECP02999174_RS21645
   MetaNetX MNXR94268

11. DTDP-4-Dehydrorhamnose 3, 5-Epimerase, EC 5.1.3.13
   dTDP-4-dehydro-6-deoxy-alpha-D-glucose(2-) => dTDP-4-dehydro-6-deoxy-L-mannose(2-)  (cytosol)
   MetaNetX MNXR74752

12. myristoyl-lipoteichoic acid synthesis (n=24), linked, N-acetylglucosamine substituted, EC 2.7.8.-
   Myristoyllipoteichoic acid (n=24), linked, unsubstituted + 24 UDP-N-acetyl-alpha-D-glucosamine(2-) <=> 24 proton + Myristoyllipoteichoic acid (n=24), linked, N-acetyl-D-glucosamine + 24 UDP  (cytosol)
   Genes: ECP02999174_RS21615
   MetaNetX MNXR67455

13. palmitoyl-lipoteichoic acid synthesis (n=24), linked, N-acetylglucosamine substituted, EC 2.7.8.-
   Palmitoyllipoteichoic acid (n=24), linked, unsubstituted + 24 UDP-N-acetyl-alpha-D-glucosamine(2-) <=> 24 proton + Palmitoyllipoteichoic acid (n=24), linked, N-acetyl-D-glucosamine + 24 UDP  (cytosol)
   Genes: ECP02999174_RS21615
   MetaNetX MNXR67454

14. stearoyl-lipoteichoic acid synthesis (n=24), linked, N-acetylglucosamine substituted, EC 2.7.8.-
   Stearoyllipoteichoic acid (n=24), linked, unsubstituted + 24 UDP-N-acetyl-alpha-D-glucosamine(2-) <=> 24 proton + Stearoyllipoteichoic acid (n=24), linked, N-acetyl-D-glucosamine + 24 UDP  (cytosol)
   Genes: ECP02999174_RS21615
   MetaNetX MNXR67456

15. anteisopentadecanoyl-lipoteichoic acid synthesis (n=24), linked, N-acetylglucosamine substituted, EC 2.7.8.-
   Anteisopentadecanoyllipoteichoic acid (n=24), linked, unsubstituted + 24 UDP-N-acetyl-alpha-D-glucosamine(2-) <=> Anteisopentadecanoyllipoteichoic acid (n=24), linked, N-acetyl-D-glucosamine + 24 proton + 24 UDP  (cytosol)
   Genes: ECP02999174_RS21615
   MetaNetX MNXR67461

16. anteisoheptadecanoyl-lipoteichoic acid synthesis (n=24), linked, N-acetylglucosamine substituted, EC 2.7.8.-
   Anteisoheptadecanoyllipoteichoic acid (n=24), linked, unsubstituted + 24 UDP-N-acetyl-alpha-D-glucosamine(2-) <=> Anteisoheptadecanoyllipoteichoic acid (n=24), linked, N-acetyl-D-glucosamine + 24 proton + 24 UDP  (cytosol)
   Genes: ECP02999174_RS21615
   MetaNetX MNXR67458

17. isotetradecanoyl-lipoteichoic acid synthesis (n=24), linked, N-acetylglucosamine substituted, EC 2.7.8.-
   Isotetradecanoyllipoteichoic acid (n=24), linked, unsubstituted + 24 UDP-N-acetyl-alpha-D-glucosamine(2-) <=> 24 proton + Isotetradecanoyllipoteichoic acid (n=24), linked, N-acetyl-D-glucosamine + 24 UDP  (cytosol)
   Genes: ECP02999174_RS21615
   MetaNetX MNXR67459

18. isopentadecanoyl-lipoteichoic acid synthesis (n=24), linked, N-acetylglucosamine substituted, EC 2.7.8.-
   Isopentadecanoyllipoteichoic acid (n=24), linked, unsubstituted + 24 UDP-N-acetyl-alpha-D-glucosamine(2-) <=> 24 proton + Isopentadecanoyllipoteichoic acid (n=24), linked, N-acetyl-D-glucosamine + 24 UDP  (cytosol)
   Genes: ECP02999174_RS21615
   MetaNetX MNXR67460

19. isohexadecanoyl-lipoteichoic acid synthesis (n=24), linked, N-acetylglucosamine substituted, EC 2.7.8.-
   Isohexadecanoyllipoteichoic acid (n=24), linked, unsubstituted + 24 UDP-N-acetyl-alpha-D-glucosamine(2-) <=> 24 proton + Isohexadecanoyllipoteichoic acid (n=24), linked, N-acetyl-D-glucosamine + 24 UDP  (cytosol)
   Genes: ECP02999174_RS21615
   MetaNetX MNXR67462

20. isoheptadecanoyl-lipoteichoic acid synthesis (n=24), linked, N-acetylglucosamine substituted, EC 2.7.8.-
   Isoheptadecanoyllipoteichoic acid (n=24), linked, unsubstituted + 24 UDP-N-acetyl-alpha-D-glucosamine(2-) <=> 24 proton + Isoheptadecanoyllipoteichoic acid (n=24), linked, N-acetyl-D-glucosamine + 24 UDP  (cytosol)
   Genes: ECP02999174_RS21615
   MetaNetX MNXR67457

21. UDP-N-acetylenolpyruvoylglucosamine reductase, EC 1.1.1.158
   proton + Nicotinamide adenine dinucleotide phosphate - reduced + UDP-N-acetyl-3-O-(1-carboxyvinyl)-D-glucosamine => Nicotinamide adenine dinucleotide phosphate + UDP-N-acetylmuramate  (cytosol)
   Genes: ECP02999174_RS22755
   MetaNetX MNXR55988

22. UDP-N-acetylmuramoyl-L-alanine synthetase, EC 6.3.2.8
   L-alanine + ATP + UDP-N-acetylmuramate => ADP + proton + hydrogenphosphate + UDP-N-acetylmuramoyl-L-alanine  (cytosol)
   Genes: ECP02999174_RS00440
   MetaNetX MNXR55986

23. UDP-N-acetylmuramoyl-L-alanyl-D-glutamate synthetase, EC 6.3.2.9
   ATP + D-Glutamate + UDP-N-acetylmuramoyl-L-alanine => ADP + proton + hydrogenphosphate + UDP-N-acetylmuramoyl-L-alanyl-D-glutamate  (cytosol)
   Genes: ECP02999174_RS00425
   MetaNetX MNXR5205

24. UDP-N-acetylmuramoyl-L-alanyl-D-glutamyl-meso-2,6-diaminopimelate synthetase, EC 6.3.2.13
   meso-2,6-Diaminoheptanedioate + ATP + UDP-N-acetylmuramoyl-L-alanyl-D-glutamate => ADP + proton + hydrogenphosphate + UDP-N-acetylmuramoyl-L-alanyl-D-gamma-glutamyl-meso-2,6-diaminopimelate  (cytosol)
   Genes: ECP02999174_RS00410
   MetaNetX MNXR5186

25. UDP-N-acetylmuramoyl-L-alanyl-D-glutamyl-meso-2,6-diaminopimeloyl-D-alanyl-D-alanine synthetase, EC 6.3.2.15
   D-Alanyl-D-alanine + ATP + UDP-N-acetylmuramoyl-L-alanyl-D-gamma-glutamyl-meso-2,6-diaminopimelate => ADP + proton + hydrogenphosphate + UDP-N-acetylmuramoyl-L-alanyl-D-glutamyl-meso-2,6-diaminopimeloyl-D-alanyl-D-alanine  (cytosol)
   MetaNetX MNXR5251

26. phospho-N-acetylmuramoyl-pentapeptide-transferase (meso-2,6-diaminopimelate), EC 2.7.8.13
   Undecaprenyl phosphate + UDP-N-acetylmuramoyl-L-alanyl-D-glutamyl-meso-2,6-diaminopimeloyl-D-alanyl-D-alanine => Undecaprenyl-diphospho-N-acetylmuramoyl-L-alanyl-D-glutamyl-meso-2,6-diaminopimeloyl-D-alanyl-D-alanine + UMP  (cytosol)
   Genes: ECP02999174_RS00420
   MetaNetX MNXR4101

27. UDP-N-acetylglucosamine-N-acetylmuramyl-(pentapeptide)pyrophosphoryl-undecaprenol N-acetylglucosamine transferase, EC 2.4.1.227
   UDP-N-acetyl-alpha-D-glucosamine(2-) + Undecaprenyl-diphospho-N-acetylmuramoyl-L-alanyl-D-glutamyl-meso-2,6-diaminopimeloyl-D-alanyl-D-alanine => proton + Undecaprenyl-diphospho-N-acetylmuramoyl-(N-acetylglucosamine)-L-ala-D-glu-meso-2,6-diaminopimeloyl-D-ala-D-ala + UDP  (cytosol)
   Genes: ECP02999174_RS00435
   MetaNetX MNXR55985

28. glutamine synthetase (uaagmda), EC 6.3.1.2
   ATP + Ammonium + Undecaprenyl-diphospho-N-acetylmuramoyl-(N-acetylglucosamine)-L-ala-D-glu-meso-2,6-diaminopimeloyl-D-ala-D-ala => ADP + proton + hydrogenphosphate + Undecaprenyl-diphospho-N-acetylmuramoyl-(N-acetylglucosamine)-L-alanyl-D-glutaminyl-meso-2,6-diaminopimeloyl-D-alanyl-D-alanine  (cytosol)
   Genes: ECP02999174_RS22165
   MetaNetX MNXR83021

29. Peptidoglycan subunit synthesis
   Peptidoglycan polymer (n-1 subunits) + proton + Undecaprenyl-diphospho-N-acetylmuramoyl-(N-acetylglucosamine)-L-ala-D-glu-meso-2,6-diaminopimeloyl-D-ala-D-ala => Peptidoglycan polymer (n subunits) + Carbon dioxide + Undecaprenyl diphosphate  (cytosol)
   Genes: ECP02999174_RS19325 or ECP02999174_RS00745
   MetaNetX MNXR67415

30. undecaprenyl-diphosphatase, EC 3.6.1.27
   Water + Undecaprenyl diphosphate => proton + hydrogenphosphate + Undecaprenyl phosphate  (cytosol)
   Genes: ECP02999174_RS17680
   MetaNetX MNXR55989

31. UDP-N-acetylglucosamine:undecaprenylphosphate N-acetylglucosamine -1-phosphate transferase, EC 2.7.8.33
   UDP-N-acetyl-alpha-D-glucosamine(2-) + Undecaprenyl phosphate => UMP + Undecaprenyl diphospho N-acetyl-glucosamine  (cytosol)
   Genes: ECP02999174_RS21615
   MetaNetX MNXR81467

32. phospho-N-acetylmuramoyl-pentapeptide-transferase (gamma-glutamate), EC 2.7.8.13
   UDP-N-acetylmuramoyl-L-alanyl-gamma-D-glutamyl-L-lysyl-D-alanyl-D-alanine + Undecaprenyl phosphate => Undecaprenyl-diphospho-N-acetylmuramoyl-L-alanyl-gamma-D-glutamyl-L-lysyl-D-alanyl-D-alanine + UMP  (cytosol)
   Genes: ECP02999174_RS00420
   MetaNetX MNXR55822

33. UDP-N-acetylglucosamine-N-acetylmuramyl-(pentapeptide)pyrophosphoryl-undecaprenol N-acetylglucosamine transferase, EC 2.4.1.227
   Undecaprenyl-diphospho-N-acetylmuramoyl-L-alanyl-gamma-D-glutamyl-L-lysyl-D-alanyl-D-alanine + UDP-N-acetyl-alpha-D-glucosamine(2-) => proton + Undecaprenyl-diphospho-N-acetylmuramoyl-(N-acetylglucosamine)-L-alanyl-gamma-D-glutamyl-L-lysyl-D-alanyl-D-alanine + UDP  (cytosol)
   Genes: ECP02999174_RS00435
   MetaNetX MNXR55984

34. glutamine synthetase (uaaGgla), EC 6.3.1.2
   ATP + Ammonium + Undecaprenyl-diphospho-N-acetylmuramoyl-(N-acetylglucosamine)-L-alanyl-gamma-D-glutamyl-L-lysyl-D-alanyl-D-alanine => ADP + proton + hydrogenphosphate + Undecaprenyl-diphospho-N-acetylmuramoyl-(N-acetylglucosamine)-L-alanyl-D-isoglutaminyl-L-lysyl-D-alanyl-D-alanine  (cytosol)
   Genes: ECP02999174_RS22165
   MetaNetX MNXR83020

35. Undecaprenyl diphosphate synthase, EC 2.5.1.31
   Farnesyl diphosphate + 8 Isopentenyl diphosphate => 8 Diphosphate + Undecaprenyl diphosphate  (cytosol)
   Genes: ECP02999174_RS00860
   MetaNetX MNXR55990

36. URFGTT, EC 2.1.1.-
   2-Octaprenyl-6-methoxy-1,4-benzoquinone + S-Adenosyl-L-methionine => 2-Octaprenyl-3-methyl-6-methoxy-1,4-benzoquinone + S-Adenosyl-L-homocysteine + proton  (cytosol)
   Genes: 1116050.3.4345_13.peg
   MetaNetX MNXR56039